Biofilm formation - Pseudomonas aeruginosa - Pseudomonas fluorescens A506
KEGG pathway pfc02025
Organism: Pseudomonas fluorescens A506 (Prokaryotes > Bacteria > other Gammaproteobacteria > Pseudomonas)
The steps and any description are KEGG's general ones. This genome's genes are matched to them by orthology.
Class: Cellular Processes > Cellular community - prokaryotes

Surface colonization and subsequent biofilm formation and development provide numerous advantages to microorganisms. The main key actors relevant in the regulation of biofilm formation by Pseudomonas aeruginosa include cAMP/Vfr signaling, quorum sensing (QS) systems, Gac/Rsm pathway, and c-di-GMP signaling. cAMP/Vfr signaling regulates the transcription of hundreds of genes encoding diverse virulence factors, including the type 2 secretion system and type 3 secretion system and their associated toxins, type IV pili, and flagella. It is demonstrated that the accumulation of cAMP inhibits the attachment phase of biofilm formation. The QS systems are arranged hierarchically with the las system positively regulating both the rhl and PQS systems. These three QS systems are involved in the regulation of virulence factor production, biofilm maturation, and motility phenotypes. GacS/GacA two-component system is promoting the expression of two small regulatory RNAs, RsmY and RsmZ, which sequester the translational repressor RsmA. Titration of RsmA induces the production of sessile and biofilm determinants, whereas free RsmA leads to a planktonic and more virulent lifestyle. c-di-GMP is a ubiquitous bacterial second messenger. Synthesis and degradation of c-di-GMP is facilitated by diguanylate cyclases (DGC) and phosphodiesterases (PDE). High intracellular levels of c-di-GMP evoke the processes leading to the production of biofilm matrix, while a decrease in its level causes an increase in cell motility and transition into the planktonic forms of growth.

Interactions and regulation (reference wiring, genes placed by orthology):
  The complex of chpC + pilI + pilJ + chpA activates pilH and pilG by phosphorylation.
  vfr/PflA506_0183 [crp]/PflA506_0204 [crp] represses expression of fleQ.
  vfr/PflA506_0183 [crp]/PflA506_0204 [crp] induces expression of PflA506_1343 [lasR].
  PflA506_1780 [sagS] activates PflA506_3738 [hptB] by phosphorylation.
  PflA506_3738 [hptB] activates PflA506_3739 [hsbR] by phosphorylation.
  PflA506_3739 [hsbR] inhibits PflA506_3740 [hsbA] by phosphorylation.
  PflA506_3740 [hsbA] inhibits PflA506_4041 [flgM].
  PflA506_4041 [flgM] inhibits fliA.
  fliA indirectly activates rsmY.
  rsmY inhibits rsmE/csrA/rsmA.
  rsmE/csrA/rsmA represses expression of ppkA group (ppkA, stp1, pppA, tagF, tssM2, tssM1, tssK2, tssK1, fha1, tssA1, tssB2, tssB1, tssC2, tssC1, hcp1, tssG2, tssG1, clpV1, PflA506_2406 [hcp]) and pslA group (pslA, algA, pslB, pslC, pslD, pslE, pslF, pslG, pslH, pslI, pslJ, pslK).
  rsmE/csrA/rsmA indirectly inhibits rhlR and PflA506_1343 [lasR].
  PflA506_1859 [two-component system, sensor histidine kinase] activates PflA506_3738 [hptB] by phosphorylation.
  ladS activates gacS.
  gacS activates gacA by phosphorylation.
  gacA induces expression of rsmY and rsmZ.
  rsmZ inhibits rsmE/csrA/rsmA.
  The complex of PflA506_1184 [wspA] + PflA506_1185 [wspB]/PflA506_1187 [wspD] + PflA506_1188 [wspE] activates PflA506_1190 [wspR] and PflA506_1189 [wspF] by phosphorylation.
  PflA506_1189 [wspF] inhibits PflA506_1184 [wspA].
  retS inhibits gacS.
  3',5'-Cyclic diGMP activates alg44.
  3',5'-Cyclic diGMP inhibits fleQ.
  fleQ represses expression of pslA group.

Genes:
  pilJ (PflA506_5047): type IV pilus biogenesis protein PilJ [K02660]
  pilI (PflA506_5048): type IV pilus biogenesis protein PilI [K02659]
  chpA (PflA506_5046): sensor histidine kinase/response regulator ChpA, putative [K06596]
  chpC (PflA506_5045): chemosensory protein ChpC [K06598]
  pilH (PflA506_5049): type IV pilus response regulator PilH [K02658]
  pilG (PflA506_5050): type IV pilus response regulator PilG [K02657]
  icc (PflA506_0483): cyclic AMP phosphodiesterase [K03651; EC 3.1.4.53]
  PflA506_0183: cyclic nucleotide-binding domain protein [K10914]
  PflA506_0204: transcriptional regulator, Crp/Fnr family [K10914]
  vfr (PflA506_4862): cyclic nucleotide-binding transcriptional regulator Vfr [K10914]
  fleQ (PflA506_3749): sigma 54 dependent transcriptional regulator FleQ [K10941]
  PflA506_1343: autoinducer-binding/DNA-binding transcriptional regulator, LuxR family [K18304]
  rhlI (PflA506_2538): acyl-homoserine-lactone synthase [K13061; EC 2.3.1.184]
  rhlR (PflA506_2539): regulatory protein RhlR [K18099]
  PflA506_2541: rhamnosyltransferase 1, subunit
  PflA506_4985: rhamnosyltransferase 1, subunit
  PflA506_2540: rhamnosyltransferase 1, subunit
  trpE_1 (PflA506_1341): anthranilate synthase component 1 [K01657; EC 4.1.3.27]
  trpE_2 (PflA506_4867): anthranilate synthase, component I [K01657; EC 4.1.3.27]
  trpG_1 (PflA506_1342): anthranilate synthase component II [K01658; EC 4.1.3.27]
  trpG_2 (PflA506_4865): anthranilate synthase, component II [K01658; EC 4.1.3.27]
  gacS (PflA506_3159): sensor protein GacS [K07678; EC 2.7.13.3]
  ladS (PflA506_4684): sensor histidine kinase/response regulator [K20971]
  retS (PflA506_0590): sensor histidine kinase/response regulator RetS [K20972]
  gacA (PflA506_2155): response regulator GacA [K07689]
  rsmY (PflA506_4909): RsmY RNA [K20969]
  rsmZ (PflA506_1130): RsmZ RNA [K20970]
  rsmE (PflA506_3474): translational regulator RsmE [K03563]
  csrA (PflA506_3635): carbon storage regulator [K03563]
  rsmA (PflA506_4059): translational regulator RsmA [K03563]
  PflA506_1780: sensor histidine kinase/response regulator [K20973; EC 2.7.13.3]
  PflA506_1859: sensor histidine kinase/response regulator [K20974; EC 2.7.13.3]
  PflA506_3738: HPt domain protein [K20976]
  PflA506_3739: response regulator [K20977]
  PflA506_3740: anti-anti-sigma factor, putative [K20978]
  PflA506_4041: anti-sigma-28 factor, FlgM [K02398]
  fliA (PflA506_3720): motility sigma factor FliA [K02405]
  ppkA (PflA506_5292): serine/threonine protein kinase PpkA [K11912; EC 2.7.11.1]
  stp1 (PflA506_2420): serine/threonine phosphoprotein phosphatase Stp1 [K11915; EC 3.1.3.16]
  pppA (PflA506_5293): serine/threonine phosphoprotein phosphatase PppA [K11915; EC 3.1.3.16]
  tagF (PflA506_5294): type VI secretion-associated protein TagF [K11890]
  tssM2 (PflA506_2419): type VI secretion protein TssM2 [K11891]
  tssM1 (PflA506_5295): type VI secretion protein TssM1 [K11891]
  tssK2 (PflA506_2417): type VI secretion protein TssK2 [K11893]
  tssK1 (PflA506_5297): type VI secretion protein TssK1 [K11893]
  fha1 (PflA506_5299): type VI secretion protein Fha1 [K11913]
  tssA1 (PflA506_5300): type VI secretion protein TssA1 [K11902]
  tssB2 (PflA506_2408): type VI secretion protein TssB2 [K11901]
  tssB1 (PflA506_5301): type VI secretion protein TssB1 [K11901]
  tssC2 (PflA506_2409): type VI secretion protein TssC2 [K11900]
  tssC1 (PflA506_5302): type VI secretion protein TssC1 [K11900]
  PflA506_2406: type VI secretion system effector, Hcp family [K11903]
  hcp1 (PflA506_5303): type VI secretion system effector Hcp1 [K11903]
  tssG2 (PflA506_2412): type VI secretion protein TssG2 [K11895]
  tssG1 (PflA506_5306): type VI secretion protein TssG1 [K11895]
  clpV1 (PflA506_5307): type VI secretion ATPase ClpV1 [K11907]
  PflA506_1184: methyl-accepting chemotaxis protein [K13487]
  PflA506_1188: sensor histidine kinase/response regulator [K13490]
  PflA506_1185: CheW-like domain protein [K13488]
  PflA506_1187: CheW-like domain protein [K13489]
  PflA506_1189: response regulator domain/methylesterase, CheB family [K13491; EC 3.1.1.61]
  PflA506_1190: response regulator/diguanylate cyclase domain protein [K11444; EC 2.7.7.65]
  PflA506_4498: diguanylate cyclase (GGDEF) domain protein, YfiN family [K21021; EC 2.7.7.65]
  PflA506_2943: signaling repeat/GGDEF domain/EAL domain protein [K21023; EC 2.7.7.65]
  PflA506_4165: diguanylate cyclase (GGDEF) domain/cyclic diguanylate phosphodiesterase (EAL) domain lipoprotein [K21024; EC 3.1.4.52]
  pslA (PflA506_1982): putative glycosyl transferase PslA [K20997]
  algA (PflA506_0959): alginate biosynthesis protein AlgA [K16011; EC 2.7.7.13, 5.3.1.8]
  pslB (PflA506_1981): mannose-1-phosphate guanylyltransferase/mannose-6-phosphate isomerase PslB [K16011; EC 2.7.7.13, 5.3.1.8]
  pslC (PflA506_1980): putative glycosyl transferase PslC [K25205]
  pslD (PflA506_1979): polysaccharide biosynthesis/export protein PslD [K20987]
  pslE (PflA506_1978): polysaccharide biosynthesis/export protein PslE [K20998]
  pslF (PflA506_1977): putative glycosyl transferase PslF [K20999]
  pslG (PflA506_1976): putative glycosyl hydrolase PslG [K21000]
  pslH (PflA506_1975): putative glycosyl transferase PslH [K21001]
  pslI (PflA506_1974): putative glycosyl transferase PslI [K21002]
  pslJ (PflA506_1973): membrane protein PslJ [K21003]
  pslK (PflA506_1971): membrane protein PslK [K21004]
  alg44 (PflA506_0968): alginate biosynthesis protein Alg44 [K19291; EC 2.4.1.33]
